A KEGG organism pathway
Organism: Listeria monocytogenes SLCC5850 (serotype 1/2a) (Prokaryotes > Bacteria > Bacilli > Listeria)
Derived from the reference map by orthology, which does not show that the pathway is active here.

Reactions:
* L-Methionine => S-Adenosyl-L-methionine. Orthophosphate + Diphosphate + S-Adenosyl-L-methionine <=> ATP + L-Methionine + H2O (R00177, EC 2.5.1.6). Catalysed by S-adenosylmethionine synthetase: metK (LMOSLCC5850_1727).
* cis-beta-D-Glucosyl-2-hydroxycinnamate => cis-2-Hydroxycinnamate. cis-beta-D-Glucosyl-2-hydroxycinnamate + H2O <=> cis-2-Hydroxycinnamate + D-Glucose (R04998, EC 3.2.1.21). Catalysed by beta-glucosidase: bglX-1 (LMOSLCC5850_1790), bglX-2 (LMOSLCC5850_2792); beta-glucosidase: LMOSLCC5850_0374.
* 3-Dehydroshikimate => 3,5-Dehydroshikimate. 3-Dehydroshikimate + NADP+ <=> 3,5-Dehydroshikimate + NADPH + H+ (R12885, EC 1.1.1.25). Catalysed by shikimate dehydrogenase: aroE-2 (LMOSLCC5850_1552).

The pathway described above: Biosynthesis of various plant secondary metabolites - Listeria monocytogenes SLCC5850 (serotype 1/2a)
KEGG pathway lmoc00999
Class: Metabolism > Biosynthesis of other secondary metabolites
